Peptidoglycan biosynthesis in an organism or community that the file does not name
Subsystem of coreModel_gimme (diCenzo-GC/Tn-Core), a genome-scale metabolic model of an organism or community that the file does not name. It holds 3 reactions and 3 genes.
The model file names no subsystems; reactions are grouped by the subsystem or pathway that their identifiers have in BiGG, VMH, KEGG or MetaCyc, so a group may be only a fragment of its pathway.

1. Undecaprenyl-diphosphate phosphohydrolase, EC 3.6.1.27
   H2O + Bactoprenyl diphosphate -> H+ + Phosphate + Undecaprenylphosphate  (cytosol)
   Genes: smc00408
   Note: PROTEIN_ASSOCIATION:uppP;KEGG_RID:R05627;PROTEIN_CLASS:3.6.1.27

2. UDPMurAc(oyl-L-Ala-D-gamma-Glu-L-Lys-D-Ala-D-Ala):undecaprenyl-, EC 2.7.8.13
   UDP-N-acetylmuramoyl-L-alanyl-D-glutamyl-6-carboxy-L-lysyl-D-alanyl- D-alanine + Undecaprenylphosphate <-> UMP + Undecaprenyl-diphospho-N-acetylmuramoyl-L-alanyl-D-glutamyl-meso-2-6-diaminopimeloyl-D-alanyl-D-alanine  (cytosol)
   Genes: smc01863
   Note: PROTEIN_ASSOCIATION:mraY;KEGG_RID:R05630;PROTEIN_CLASS:2.7.8.13

3. UDP-N-acetylglucosamine-N-acetylmuramyl-(pentapeptide)pyrophosphoryl-undecaprenol N-acetylglucosamine transferase, EC 2.4.1.227
   UDP-N-acetylglucosamine + Undecaprenyl-diphospho-N-acetylmuramoyl-L-alanyl-D-glutamyl-meso-2-6-diaminopimeloyl-D-alanyl-D-alanine <-> Undecaprenyl-diphospho-N-acetylmuramoyl--N-acetylglucosamine-L-ala-D-glu-meso-2-6-diaminopimeloyl-D-ala-D-ala + UDP  (cytosol)
   Genes: smc01866
   Note: PROTEIN_ASSOCIATION:murG;KEGG_RID:R05032;PROTEIN_CLASS:2.4.1.227

Genes: smc00408, smc01866, smc01863